One subsystem of Path2Models BMID000000141127, a genome-scale metabolic model of Taylorella asinigenitalis (strain MCE3): 1 reaction and 1 gene.
The model assigns no subsystems; reactions are grouped by the KEGG pathway of their KEGG reaction, so a group may be only a fragment of its pathway. Arrows are two-way because the pipeline did not curate directions.

- H2O + all-trans-retinyl palmitate ⇌ H(+) + palmitate + all-trans-retinol in the intracellular. retinyl-palmitate palmitohydrolase (EC 3.1.1.-, 3.1.1.1, 3.1.1.13, 3.1.1.21, 3.1.1.3, 3.1.1.64), encoded by MetaCyc_GH5G_1371_MONOMER. KEGG R02368.

Subsystem: Retinol metabolism